Pathway: Sulfur cycle - Pediculus humanus corporis (human body louse)
KEGG pathway phu01320
Organism: Pediculus humanus corporis (human body louse) (Eukaryotes > Animals > Insects > other Insecta)
Projected from a reference pathway through KEGG orthologs, so not all of it need apply to this organism.
Class: Pathway map

Sulfur is one of the six most common chemical elements CHNOPS that constitute living organisms. This map shows a biogeochemical cycle of sulfur compounds and how different microorganisms are responsible for chemical transformations under different environments including atmospheric, hydrospheric and lithospheric environments. Details of chemical reactions and responsible enzymes are shown in map00920 for Sulfur metabolism. Here chemical transformations are represented by KEGG modules, including sulfur reduction from elemental sulfur to hydrogen sulfide by sulfur-reducing bacteria and archaea, sulfide oxidation from hydrogen sulfide to elemental sulfur by sulfur-oxidizing phototrophs, sulfur oxidataion from thiosulfate to sulfate by sulfur-oxidizing chemotrophs, dissimilatory sulfate reduction by sulfate-reducing bacteria and archaea, and assimilatory sulfate reduction by both prokaryotes and eukaryotes excluding animals.

Reactions:
- Sulfate => Adenylyl sulfate. ATP + Sulfate <=> Diphosphate + Adenylyl sulfate (R00529, EC 2.7.7.4). Catalysed by 3'-phosphoadenosine 5'-phosphosulfate synthase: Phum_PHUM601270.
- Adenylyl sulfate => 3'-Phosphoadenylyl sulfate. ATP + Adenylyl sulfate <=> ADP + 3'-Phosphoadenylyl sulfate (R00509, EC 2.7.1.25). Catalysed by 3'-phosphoadenosine 5'-phosphosulfate synthase: Phum_PHUM601270.
